A KEGG organism pathway
Organism: Gemella sp. ND 6198 (Prokaryotes > Bacteria > Bacilli > Gemella)
Derived from the reference map by orthology, which does not show that the pathway is active here.
Only part of this genome's gene assignments is listed here.

## Interactions and regulation (reference wiring, genes placed by orthology)
Key: -> activation, -| inhibition, => induced expression, =| repressed expression, --- binding, -+- dissociation, ..> indirect effect, -/- lost interaction, ... state change.
dltD --- dltB
dltC --- D-Alanine

## Genes
CG018_00990: D-alanine--poly(phosphoribitol) ligase [K03367; EC 6.1.1.13]
dltB (CG018_00985): membrane protein involved in D-alanine export [K03739]
dltD (CG018_00975): D-alanine transfer protein [K03740]
dltC (CG018_00980): D-alanine--poly(phosphoribitol) ligase subunit 2 [K14188; EC 6.1.1.13]

Name of this pathway: Cationic antimicrobial peptide (CAMP) resistance - Gemella sp. ND 6198
KEGG pathway geq01503
Class: Human Diseases > Drug resistance: antimicrobial

Cationic antimicrobial peptides (CAMPs) play an important role in host defense against microbial infection and are key components of the innate immune response. These are found among all classes of life ranging from prokaryotes to humans. In addition to the natural peptides, thousands of synthetic variants have been produced. CAMPs weaken the integrity of the bacterial inner and outer membranes and subsequently kill bacterial cells. On the other hand, bacteria have developed a number of mechanisms against CAMPs. These resistance mechanisms include decreased affinity to CAMPs by substitution of anionic cell surface constituents with cationic molecules; biosynthesis and crosslinking of cell envelope components; external trapping mechanisms that bind or neutralize the CAMPs by direct secretion of proteins, or the release of CAMPs binding molecules from the host cell surface; membrane efflux pumps; and production of peptidases.
